De Novo Triacylglycerol Biosynthesis TG(20:2(11Z,14Z)/24:1(15Z)/20:4(5Z,8Z,11Z,14Z)) (PW142925)

Organism: Mus musculus
Category: Metabolic
Propagated by homology from PW035750

Summary
A triglyceride (TG, triacylglycerol, TAG, or triacylglyceride) is an ester derived from glycerol and three fatty acids. Triglycerides are the main constituents of body fat in humans and other animals, as well as vegetable fat. They are also present in the blood to enable the bidirectional transference of adipose fat and blood glucose from the liver, and are a major component of human skin oils. (Wikipedia) De novo biosynthesis of triglycerides is also known as the phosphatidic acid pathway, and it is mainly associated with the liver and adipose tissue. All membrane-localized enzymes are coloured dark green in the image. First, dihydroxyacetone phosphate (or glycerone phosphate) from glycolysis is used by the cytosolic enzyme glycerol-3-phosphate dehydrogenase [NAD(+)] to synthesize sn-glycerol 3-phosphate. Second, the mitochondrial outer membrane enzyme glycerol-3-phosphate acyltransferase esterifies an acyl-group to the sn-1 position of sn-glycerol 3-phosphate to form 1-acyl-sn-glycerol 3-phosphate (lysophosphatidic acid or LPA). The next three steps are localized to the endoplasmic reticulum membrane. The enzyme 1-acyl-sn-glycerol-3-phosphate acyltransferase converts LPA into phosphatidic acid (1,2-diacyl-sn-glycerol 3-phosphate) by esterifying an acyl-group to the sn-2 position of the glycerol backbone. Next, magnesium-dependent phosphatidate phosphatase catalyzes the conversion of phosphatidic acid into diacylglycerol. Last, the enzyme diacylglycerol O-acyltransferase synthesizes triacylglycerol from diacylglycerol and a fatty acyl-CoA.

Proteins
Glycerol-3-phosphate dehydrogenase [NAD(+)], cytoplasmic (Gpd1, P13707); Glycerol-3-phosphate dehydrogenase [NAD(+)], cytoplasmic (Gpd1, Q5DTS5); Glycerol-3-phosphate acyltransferase; 1-acyl-sn-glycerol-3-phosphate acyltransferase

Genes in the diagram
Gpam, Agpat1, Lpin1, Dgat1

Metabolites
Arachidonyl-CoA; Coenzyme A; DG(20:2(11Z,14Z)/24:1(15Z)/0:0); Dihydroxyacetone phosphate; Eicosadienoyl-CoA; Glycerol 3-phosphate; Hydrogen Ion; LysoPA(20:2(11Z,14Z)/0:0); NAD; NADH; Nervonoyl-CoA; PA(20:2(11Z,14Z)/24:1(15Z)); Phosphate; TG(20:2(11Z,14Z)/24:1(15Z)/20:4(5Z,8Z,11Z,14Z)); Water

Reactions among these elements
1. Dihydroxyacetone phosphate + NADH => Glycerol 3-phosphate + NAD; catalyst: Glycerol-3-phosphate dehydrogenase [NAD(+)], cytoplasmic (Gpd1)
2. Eicosadienoyl-CoA + Glycerol 3-phosphate => Coenzyme A + LysoPA(20:2(11Z,14Z)/0:0); catalyst: Glycerol-3-phosphate acyltransferase (Gpam)
3. LysoPA(20:2(11Z,14Z)/0:0) + Nervonoyl-CoA => Coenzyme A + PA(20:2(11Z,14Z)/24:1(15Z)); catalyst: 1-Acyl-sn-glycerol-3-phosphate acyltransferase (Agpat2)
4. PA(20:2(11Z,14Z)/24:1(15Z)) + Water => DG(20:2(11Z,14Z)/24:1(15Z)/0:0) + Phosphate; catalyst: Phosphatidate phosphatase (Lpin1)
5. DG(20:2(11Z,14Z)/24:1(15Z)/0:0) + Arachidonyl-CoA => TG(20:2(11Z,14Z)/24:1(15Z)/20:4(5Z,8Z,11Z,14Z)) + Coenzyme A; catalyst: Diacylglycerol O-acyltransferase